blankName (saracardoso/Metabolic_Models): Pentose and glucuronate interconversions
Organism: Homo sapiens
15 reactions and 13 genes.

1. MAR04592, EC 1.1.1.21
   D-xylose + H+ + NADPH <=> NADP+ + xylitol  (cytosol)
   Genes: AKR1B1 or AKR1B10

2. MAR04591, EC 1.1.1.15
   NAD+ + xylitol => H+ + L-xylulose + NADH  (cytosol)
   Genes: PECR or MECR
   Evidence: PMID 13373783

3. MAR04590, EC 1.1.1.10
   H+ + L-xylulose + NADPH => NADP+ + xylitol  (cytosol)
   Genes: DCXR
   Evidence: PMID 28341, 4397414, 6821187

4. MAR04593, EC 1.1.1.9
   NAD+ + xylitol => D-xylulose + H+ + NADH  (cytosol)
   Genes: SORD Closed in the default model.

5. MAR04595, EC 2.7.1.17
   ADP + D-xylulose-5-phosphate + H+ <=> ATP + D-xylulose  (cytosol)
   Genes: XYLB

6. MAR08342
   H+ + L-xylulose + NADH <=> L-arabitol + NAD+  (cytosol)

7. MAR08353
   3-dehydro-L-gulonate + H+ <=> CO2 + L-xylulose  (cytosol)

8. MAR08341, EC 1.1.1.21, 1.1.1.2
   H+ + L-arabinose + NADPH => L-arabitol + NADP+  (cytosol)
   Genes: AKR7A2 or AKR1B1 or AKR1A1

9. MAR08344
   glucuronate + H+ + NADPH <=> L-gulonate + NADP+  (endoplasmic reticulum)
   Genes: AKR1A1

10. MAR08352
   3-dehydro-L-gulonate + H+ + NADH <=> L-gulonate + NAD+  (cytosol)
   Genes: CRYL1

11. MAR06537, EC 1.1.1.2
   glucuronate + H+ + NADPH <=> L-gulonate + NADP+  (cytosol)
   Genes: AKR1A1
   Evidence: PMID 1748675

12. MAR08726
   ATP + D-ribulose => ADP + H+ + ribulose-5-phosphate  (cytosol)
   Genes: RBKS

13. MAR08727, EC 2.4.1.117
   H2O + UDP-glucuronate => D-glucuronate 1-phosphate + 2 H+ + UMP  (cytosol)
   Genes: ALG5

14. MAR08728
   D-glucuronate 1-phosphate + H2O => glucuronate + Pi  (cytosol)

15. MAR08729, EC 4.1.1.35
   H2O + UDP-glucuronate => glucuronate + H+ + UDP  (cytosol)
   Genes: UXS1